Pathway: Fatty acid metabolism - Colwellia sp. Arc7-D
KEGG pathway cola01212
Organism: Colwellia sp. Arc7-D (Prokaryotes > Bacteria > other Gammaproteobacteria > Colwellia)
Projected from a reference pathway through KEGG orthologs, so not all of it need apply to this organism.
Only part of this genome's gene assignments is listed here.
Class: Pathway map

Fatty acid biosynthesis, elongation (module M00083, complete in this genome)
(1) Acetyl-[acyl-carrier protein] + Malonyl-[acyl-carrier protein] => Acetoacetyl-[acp]. Acetyl-[acyl-carrier protein] + Malonyl-[acyl-carrier protein] <=> Acetoacetyl-[acp] + CO2 + Acyl-carrier protein (R04355, EC 2.3.1.179, 2.3.1.41). Catalysed by 3-oxoacyl-[acyl-carrier-protein] synthase I: DBO93_04450; 3-oxoacyl-[acyl-carrier-protein] synthase II: fabF (DBO93_10310).
(2) Acetoacetyl-[acp] => (3R)-3-Hydroxybutanoyl-[acyl-carrier protein]. (3R)-3-Hydroxybutanoyl-[acyl-carrier protein] + NADP+ <=> Acetoacetyl-[acp] + NADPH + H+ (R04533, EC 1.1.1.100). Catalysed by 3-oxoacyl-[acyl-carrier protein] reductase: fabG (DBO93_10320), DBO93_10825.
(3) (3R)-3-Hydroxybutanoyl-[acyl-carrier protein] => But-2-enoyl-[acyl-carrier protein]. (3R)-3-Hydroxybutanoyl-[acyl-carrier protein] <=> But-2-enoyl-[acyl-carrier protein] + H2O (R04428, EC 4.2.1.59). Catalysed by 3-hydroxyacyl-[acyl-carrier protein] dehydratase / trans-2-decenoyl-[acyl-carrier protein] isomerase: DBO93_07480; 3-hydroxyacyl-[acyl-carrier-protein] dehydratase: fabZ (DBO93_07070).
(4) But-2-enoyl-[acyl-carrier protein] => Butyryl-[acp]. Butyryl-[acp] + NAD+ <=> But-2-enoyl-[acyl-carrier protein] + NADH + H+ (R04429, EC 1.3.1.9). Catalysed by enoyl-[acyl-carrier protein] reductase / trans-2-enoyl-CoA reductase (NAD+): DBO93_14190.
(5) Butyryl-[acp] + Malonyl-[acyl-carrier protein] => 3-Oxohexanoyl-[acp]. Butyryl-[acp] + Malonyl-[acyl-carrier protein] <=> 3-Oxohexanoyl-[acp] + CO2 + Acyl-carrier protein (R04952, EC 2.3.1.179, 2.3.1.41). Catalysed by 3-oxoacyl-[acyl-carrier-protein] synthase I: DBO93_04450; 3-oxoacyl-[acyl-carrier-protein] synthase II: fabF.
(6) 3-Oxohexanoyl-[acp] => (3R)-3-Hydroxyhexanoyl-[acyl-carrier protein]. (3R)-3-Hydroxyhexanoyl-[acyl-carrier protein] + NADP+ <=> 3-Oxohexanoyl-[acp] + NADPH + H+ (R04953, EC 1.1.1.100). Catalysed by 3-oxoacyl-[acyl-carrier protein] reductase: fabG, DBO93_10825.
(7) (3R)-3-Hydroxyhexanoyl-[acyl-carrier protein] => trans-Hex-2-enoyl-[acp]. (3R)-3-Hydroxyhexanoyl-[acyl-carrier protein] <=> trans-Hex-2-enoyl-[acp] + H2O (R04954, EC 4.2.1.59). Catalysed by 3-hydroxyacyl-[acyl-carrier protein] dehydratase / trans-2-decenoyl-[acyl-carrier protein] isomerase: DBO93_07480; 3-hydroxyacyl-[acyl-carrier-protein] dehydratase: fabZ.
(8) trans-Hex-2-enoyl-[acp] => Hexanoyl-[acp]. Hexanoyl-[acp] + NAD+ <=> trans-Hex-2-enoyl-[acp] + NADH + H+ (R04955, EC 1.3.1.9). Catalysed by enoyl-[acyl-carrier protein] reductase / trans-2-enoyl-CoA reductase (NAD+): DBO93_14190.
(9) Hexanoyl-[acp] + Malonyl-[acyl-carrier protein] => 3-Oxooctanoyl-[acp]. Hexanoyl-[acp] + Malonyl-[acyl-carrier protein] <=> 3-Oxooctanoyl-[acp] + CO2 + Acyl-carrier protein (R04957, EC 2.3.1.179, 2.3.1.41). Catalysed by 3-oxoacyl-[acyl-carrier-protein] synthase I: DBO93_04450; 3-oxoacyl-[acyl-carrier-protein] synthase II: fabF.
(10) 3-Oxooctanoyl-[acp] => (3R)-3-Hydroxyoctanoyl-[acyl-carrier protein]. (3R)-3-Hydroxyoctanoyl-[acyl-carrier protein] + NADP+ <=> 3-Oxooctanoyl-[acp] + NADPH + H+ (R04536, EC 1.1.1.100). Catalysed by 3-oxoacyl-[acyl-carrier protein] reductase: fabG, DBO93_10825.
(11) (3R)-3-Hydroxyoctanoyl-[acyl-carrier protein] => trans-Oct-2-enoyl-[acp]. (3R)-3-Hydroxyoctanoyl-[acyl-carrier protein] <=> trans-Oct-2-enoyl-[acp] + H2O (R04537, EC 4.2.1.59). Catalysed by 3-hydroxyacyl-[acyl-carrier protein] dehydratase / trans-2-decenoyl-[acyl-carrier protein] isomerase: DBO93_07480; 3-hydroxyacyl-[acyl-carrier-protein] dehydratase: fabZ.
(12) trans-Oct-2-enoyl-[acp] => Octanoyl-[acp]. Octanoyl-[acp] + NAD+ <=> trans-Oct-2-enoyl-[acp] + NADH + H+ (R04958, EC 1.3.1.9). Catalysed by enoyl-[acyl-carrier protein] reductase / trans-2-enoyl-CoA reductase (NAD+): DBO93_14190.
(13) Octanoyl-[acp] + Malonyl-[acyl-carrier protein] => 3-Oxodecanoyl-[acp]. Octanoyl-[acp] + Malonyl-[acyl-carrier protein] <=> 3-Oxodecanoyl-[acp] + CO2 + Acyl-carrier protein (R04960, EC 2.3.1.179, 2.3.1.41). Catalysed by 3-oxoacyl-[acyl-carrier-protein] synthase I: DBO93_04450; 3-oxoacyl-[acyl-carrier-protein] synthase II: fabF.
(14) 3-Oxodecanoyl-[acp] => (3R)-3-Hydroxydecanoyl-[acyl-carrier protein]. (3R)-3-Hydroxydecanoyl-[acyl-carrier protein] + NADP+ <=> 3-Oxodecanoyl-[acp] + NADPH (R04534, EC 1.1.1.100). Catalysed by 3-oxoacyl-[acyl-carrier protein] reductase: fabG, DBO93_10825.
(15) (3R)-3-Hydroxydecanoyl-[acyl-carrier protein] => trans-Dec-2-enoyl-[acp]. (3R)-3-Hydroxydecanoyl-[acyl-carrier protein] <=> trans-Dec-2-enoyl-[acp] + H2O (R04535, EC 4.2.1.59). Catalysed by 3-hydroxyacyl-[acyl-carrier protein] dehydratase / trans-2-decenoyl-[acyl-carrier protein] isomerase: DBO93_07480; 3-hydroxyacyl-[acyl-carrier-protein] dehydratase: fabZ.
(16) trans-Dec-2-enoyl-[acp] => Decanoyl-[acp]. Decanoyl-[acp] + NAD+ <=> trans-Dec-2-enoyl-[acp] + NADH + H+ (R04961, EC 1.3.1.9). Catalysed by enoyl-[acyl-carrier protein] reductase / trans-2-enoyl-CoA reductase (NAD+): DBO93_14190.
(17) Decanoyl-[acp] + Malonyl-[acyl-carrier protein] => 3-Oxododecanoyl-[acp]. Decanoyl-[acp] + Malonyl-[acyl-carrier protein] <=> 3-Oxododecanoyl-[acp] + CO2 + Acyl-carrier protein (R04963, EC 2.3.1.179, 2.3.1.41). Catalysed by 3-oxoacyl-[acyl-carrier-protein] synthase I: DBO93_04450; 3-oxoacyl-[acyl-carrier-protein] synthase II: fabF.
(18) 3-Oxododecanoyl-[acp] => (3R)-3-Hydroxydodecanoyl-[acyl-carrier protein]. (3R)-3-Hydroxydodecanoyl-[acyl-carrier protein] + NADP+ <=> 3-Oxododecanoyl-[acp] + NADPH + H+ (R04964, EC 1.1.1.100). Catalysed by 3-oxoacyl-[acyl-carrier protein] reductase: fabG, DBO93_10825.
(19) (3R)-3-Hydroxydodecanoyl-[acyl-carrier protein] => trans-Dodec-2-enoyl-[acp]. (3R)-3-Hydroxydodecanoyl-[acyl-carrier protein] <=> trans-Dodec-2-enoyl-[acp] + H2O (R04965, EC 4.2.1.59). Catalysed by 3-hydroxyacyl-[acyl-carrier protein] dehydratase / trans-2-decenoyl-[acyl-carrier protein] isomerase: DBO93_07480; 3-hydroxyacyl-[acyl-carrier-protein] dehydratase: fabZ.
(20) trans-Dodec-2-enoyl-[acp] => Dodecanoyl-[acyl-carrier protein]. Dodecanoyl-[acyl-carrier protein] + NAD+ <=> trans-Dodec-2-enoyl-[acp] + NADH + H+ (R04724, EC 1.3.1.9). Catalysed by enoyl-[acyl-carrier protein] reductase / trans-2-enoyl-CoA reductase (NAD+): DBO93_14190.
(21) Dodecanoyl-[acyl-carrier protein] + Malonyl-[acyl-carrier protein] => 3-Oxotetradecanoyl-[acp]. Dodecanoyl-[acyl-carrier protein] + Malonyl-[acyl-carrier protein] <=> 3-Oxotetradecanoyl-[acp] + CO2 + Acyl-carrier protein (R04726, EC 2.3.1.179, 2.3.1.41). Catalysed by 3-oxoacyl-[acyl-carrier-protein] synthase I: DBO93_04450; 3-oxoacyl-[acyl-carrier-protein] synthase II: fabF.
(22) 3-Oxotetradecanoyl-[acp] => (3R)-3-Hydroxytetradecanoyl-[acyl-carrier protein]. (3R)-3-Hydroxytetradecanoyl-[acyl-carrier protein] + NADP+ <=> 3-Oxotetradecanoyl-[acp] + NADPH + H+ (R04566, EC 1.1.1.100). Catalysed by 3-oxoacyl-[acyl-carrier protein] reductase: fabG, DBO93_10825.
(23) (3R)-3-Hydroxytetradecanoyl-[acyl-carrier protein] => trans-Tetradec-2-enoyl-[acp]. (3R)-3-Hydroxytetradecanoyl-[acyl-carrier protein] <=> trans-Tetradec-2-enoyl-[acp] + H2O (R04568, EC 4.2.1.59). Catalysed by 3-hydroxyacyl-[acyl-carrier protein] dehydratase / trans-2-decenoyl-[acyl-carrier protein] isomerase: DBO93_07480; 3-hydroxyacyl-[acyl-carrier-protein] dehydratase: fabZ.
(24) trans-Tetradec-2-enoyl-[acp] => Tetradecanoyl-[acp]. Tetradecanoyl-[acp] + NAD+ <=> trans-Tetradec-2-enoyl-[acp] + NADH + H+ (R04966, EC 1.3.1.9). Catalysed by enoyl-[acyl-carrier protein] reductase / trans-2-enoyl-CoA reductase (NAD+): DBO93_14190.
(25) Tetradecanoyl-[acp] + Malonyl-[acyl-carrier protein] => 3-Oxohexadecanoyl-[acp]. Tetradecanoyl-[acp] + Malonyl-[acyl-carrier protein] <=> 3-Oxohexadecanoyl-[acp] + CO2 + Acyl-carrier protein (R04968, EC 2.3.1.179, 2.3.1.41). Catalysed by 3-oxoacyl-[acyl-carrier-protein] synthase I: DBO93_04450; 3-oxoacyl-[acyl-carrier-protein] synthase II: fabF.
(26) 3-Oxohexadecanoyl-[acp] => (3R)-3-Hydroxypalmitoyl-[acyl-carrier protein]. (3R)-3-Hydroxypalmitoyl-[acyl-carrier protein] + NADP+ <=> 3-Oxohexadecanoyl-[acp] + NADPH + H+ (R04543, EC 1.1.1.100). Catalysed by 3-oxoacyl-[acyl-carrier protein] reductase: fabG, DBO93_10825.
(27) (3R)-3-Hydroxypalmitoyl-[acyl-carrier protein] => trans-Hexadec-2-enoyl-[acp]. (3R)-3-Hydroxypalmitoyl-[acyl-carrier protein] <=> trans-Hexadec-2-enoyl-[acp] + H2O (R04544, EC 4.2.1.59). Catalysed by 3-hydroxyacyl-[acyl-carrier protein] dehydratase / trans-2-decenoyl-[acyl-carrier protein] isomerase: DBO93_07480; 3-hydroxyacyl-[acyl-carrier-protein] dehydratase: fabZ.
(28) trans-Hexadec-2-enoyl-[acp] => Hexadecanoyl-[acp]. Hexadecanoyl-[acp] + NAD+ <=> trans-Hexadec-2-enoyl-[acp] + NADH + H+ (R04969, EC 1.3.1.9). Catalysed by enoyl-[acyl-carrier protein] reductase / trans-2-enoyl-CoA reductase (NAD+): DBO93_14190.

beta-Oxidation (module M00087, complete in this genome)
(1) Palmitoyl-CoA => trans-Hexadec-2-enoyl-CoA. Palmitoyl-CoA + FAD <=> trans-Hexadec-2-enoyl-CoA + FADH2 (R01279, EC 1.3.99.-). Catalysed by acyl-CoA dehydrogenase: fadE (DBO93_07870).
(2) trans-Hexadec-2-enoyl-CoA <=> (S)-3-Hydroxyhexadecanoyl-CoA. (S)-3-Hydroxyhexadecanoyl-CoA <=> trans-Hexadec-2-enoyl-CoA + H2O (R04738, EC 4.2.1.17). Catalysed by 3-hydroxyacyl-CoA dehydrogenase / enoyl-CoA hydratase / 3-hydroxybutyryl-CoA epimerase: DBO93_03910; 3-hydroxyacyl-CoA dehydrogenase / enoyl-CoA hydratase / 3-hydroxybutyryl-CoA epimerase / enoyl-CoA isomerase: DBO93_02420.
(3) (S)-3-Hydroxyhexadecanoyl-CoA <=> 3-Oxopalmitoyl-CoA. (S)-3-Hydroxyhexadecanoyl-CoA + NAD+ <=> 3-Oxopalmitoyl-CoA + NADH + H+ (R04737, EC 1.1.1.35). Catalysed by 3-hydroxyacyl-CoA dehydrogenase / enoyl-CoA hydratase / 3-hydroxybutyryl-CoA epimerase: DBO93_03910; 3-hydroxyacyl-CoA dehydrogenase / enoyl-CoA hydratase / 3-hydroxybutyryl-CoA epimerase / enoyl-CoA isomerase: DBO93_02420; 3-hydroxyacyl-CoA dehydrogenase: DBO93_06700.
(4) 3-Oxopalmitoyl-CoA <=> Tetradecanoyl-CoA + Acetyl-CoA. Tetradecanoyl-CoA + Acetyl-CoA <=> CoA + 3-Oxopalmitoyl-CoA (R03991, EC 2.3.1.16). Catalysed by acetyl-CoA acyltransferase: fadI (DBO93_03905).
(5) Tetradecanoyl-CoA => trans-Tetradec-2-enoyl-CoA. Tetradecanoyl-CoA + FAD <=> trans-Tetradec-2-enoyl-CoA + FADH2 (R03990, EC 1.3.99.-). Catalysed by acyl-CoA dehydrogenase: fadE.
(6) trans-Tetradec-2-enoyl-CoA <=> (S)-3-Hydroxytetradecanoyl-CoA. (S)-3-Hydroxytetradecanoyl-CoA <=> trans-Tetradec-2-enoyl-CoA + H2O (R04740, EC 4.2.1.17). Catalysed by 3-hydroxyacyl-CoA dehydrogenase / enoyl-CoA hydratase / 3-hydroxybutyryl-CoA epimerase: DBO93_03910; 3-hydroxyacyl-CoA dehydrogenase / enoyl-CoA hydratase / 3-hydroxybutyryl-CoA epimerase / enoyl-CoA isomerase: DBO93_02420.
(7) (S)-3-Hydroxytetradecanoyl-CoA <=> 3-Oxotetradecanoyl-CoA. (S)-3-Hydroxytetradecanoyl-CoA + NAD+ <=> 3-Oxotetradecanoyl-CoA + NADH (R04739, EC 1.1.1.35). Catalysed by 3-hydroxyacyl-CoA dehydrogenase / enoyl-CoA hydratase / 3-hydroxybutyryl-CoA epimerase: DBO93_03910; 3-hydroxyacyl-CoA dehydrogenase / enoyl-CoA hydratase / 3-hydroxybutyryl-CoA epimerase / enoyl-CoA isomerase: DBO93_02420; 3-hydroxyacyl-CoA dehydrogenase: DBO93_06700.
(8) 3-Oxotetradecanoyl-CoA <=> Lauroyl-CoA + Acetyl-CoA. Lauroyl-CoA + Acetyl-CoA <=> CoA + 3-Oxotetradecanoyl-CoA (R03858, EC 2.3.1.16). Catalysed by acetyl-CoA acyltransferase: fadI.
(9) Lauroyl-CoA => 2-trans-Dodecenoyl-CoA. Lauroyl-CoA + FAD <=> 2-trans-Dodecenoyl-CoA + FADH2 (R03857, EC 1.3.99.-). Catalysed by acyl-CoA dehydrogenase: fadE.
(10) 2-trans-Dodecenoyl-CoA <=> (S)-3-Hydroxydodecanoyl-CoA. (S)-3-Hydroxydodecanoyl-CoA <=> 2-trans-Dodecenoyl-CoA + H2O (R04170, EC 4.2.1.17). Catalysed by 3-hydroxyacyl-CoA dehydrogenase / enoyl-CoA hydratase / 3-hydroxybutyryl-CoA epimerase: DBO93_03910; 3-hydroxyacyl-CoA dehydrogenase / enoyl-CoA hydratase / 3-hydroxybutyryl-CoA epimerase / enoyl-CoA isomerase: DBO93_02420.
(11) (S)-3-Hydroxydodecanoyl-CoA <=> 3-Oxododecanoyl-CoA. (S)-3-Hydroxydodecanoyl-CoA + NAD+ <=> 3-Oxododecanoyl-CoA + NADH + H+ (R04741, EC 1.1.1.35). Catalysed by 3-hydroxyacyl-CoA dehydrogenase / enoyl-CoA hydratase / 3-hydroxybutyryl-CoA epimerase: DBO93_03910; 3-hydroxyacyl-CoA dehydrogenase / enoyl-CoA hydratase / 3-hydroxybutyryl-CoA epimerase / enoyl-CoA isomerase: DBO93_02420; 3-hydroxyacyl-CoA dehydrogenase: DBO93_06700.
(12) 3-Oxododecanoyl-CoA <=> Decanoyl-CoA + Acetyl-CoA. Decanoyl-CoA + Acetyl-CoA <=> CoA + 3-Oxododecanoyl-CoA (R04742, EC 2.3.1.16). Catalysed by acetyl-CoA acyltransferase: fadI.
(13) Decanoyl-CoA => trans-Dec-2-enoyl-CoA. Decanoyl-CoA + FAD <=> trans-Dec-2-enoyl-CoA + FADH2 (R04754, EC 1.3.99.-). Catalysed by acyl-CoA dehydrogenase: fadE.
(14) trans-Dec-2-enoyl-CoA <=> (S)-Hydroxydecanoyl-CoA. (S)-Hydroxydecanoyl-CoA <=> trans-Dec-2-enoyl-CoA + H2O (R04744, EC 4.2.1.17). Catalysed by 3-hydroxyacyl-CoA dehydrogenase / enoyl-CoA hydratase / 3-hydroxybutyryl-CoA epimerase: DBO93_03910; 3-hydroxyacyl-CoA dehydrogenase / enoyl-CoA hydratase / 3-hydroxybutyryl-CoA epimerase / enoyl-CoA isomerase: DBO93_02420.
(15) (S)-Hydroxydecanoyl-CoA <=> 3-Oxodecanoyl-CoA. (S)-Hydroxydecanoyl-CoA + NAD+ <=> 3-Oxodecanoyl-CoA + NADH + H+ (R04743, EC 1.1.1.35). Catalysed by 3-hydroxyacyl-CoA dehydrogenase: DBO93_06700.
(16) 3-Oxodecanoyl-CoA <=> Octanoyl-CoA + Acetyl-CoA. Octanoyl-CoA + Acetyl-CoA <=> CoA + 3-Oxodecanoyl-CoA (R03778, EC 2.3.1.16). Catalysed by acetyl-CoA acyltransferase: fadI.
(17) Octanoyl-CoA => trans-Oct-2-enoyl-CoA. Octanoyl-CoA + FAD <=> trans-Oct-2-enoyl-CoA + FADH2 (R03777, EC 1.3.99.-). Catalysed by acyl-CoA dehydrogenase: fadE.
(18) trans-Oct-2-enoyl-CoA <=> (S)-3-Hydroxyoctanoyl-CoA. (S)-3-Hydroxyoctanoyl-CoA <=> trans-Oct-2-enoyl-CoA + H2O (R04746, EC 4.2.1.17). Catalysed by 3-hydroxyacyl-CoA dehydrogenase / enoyl-CoA hydratase / 3-hydroxybutyryl-CoA epimerase: DBO93_03910; 3-hydroxyacyl-CoA dehydrogenase / enoyl-CoA hydratase / 3-hydroxybutyryl-CoA epimerase / enoyl-CoA isomerase: DBO93_02420.
(19) (S)-3-Hydroxyoctanoyl-CoA <=> 3-Oxooctanoyl-CoA. (S)-3-Hydroxyoctanoyl-CoA + NAD+ <=> 3-Oxooctanoyl-CoA + NADH + H+ (R04745, EC 1.1.1.35). Catalysed by 3-hydroxyacyl-CoA dehydrogenase / enoyl-CoA hydratase / 3-hydroxybutyryl-CoA epimerase: DBO93_03910; 3-hydroxyacyl-CoA dehydrogenase / enoyl-CoA hydratase / 3-hydroxybutyryl-CoA epimerase / enoyl-CoA isomerase: DBO93_02420; 3-hydroxyacyl-CoA dehydrogenase: DBO93_06700.
(20) 3-Oxooctanoyl-CoA <=> Hexanoyl-CoA + Acetyl-CoA. Hexanoyl-CoA + Acetyl-CoA <=> CoA + 3-Oxooctanoyl-CoA (R04747, EC 2.3.1.16). Catalysed by acetyl-CoA acyltransferase: fadI.
(21) Hexanoyl-CoA => trans-Hex-2-enoyl-CoA. Hexanoyl-CoA + FAD <=> trans-Hex-2-enoyl-CoA + FADH2 (R04751, EC 1.3.99.-). Catalysed by acyl-CoA dehydrogenase: fadE.
(22) trans-Hex-2-enoyl-CoA <=> (S)-Hydroxyhexanoyl-CoA. (S)-Hydroxyhexanoyl-CoA <=> trans-Hex-2-enoyl-CoA + H2O (R04749, EC 4.2.1.17). Catalysed by 3-hydroxyacyl-CoA dehydrogenase / enoyl-CoA hydratase / 3-hydroxybutyryl-CoA epimerase: DBO93_03910; 3-hydroxyacyl-CoA dehydrogenase / enoyl-CoA hydratase / 3-hydroxybutyryl-CoA epimerase / enoyl-CoA isomerase: DBO93_02420.
(23) (S)-Hydroxyhexanoyl-CoA <=> 3-Oxohexanoyl-CoA. (S)-Hydroxyhexanoyl-CoA + NAD+ <=> 3-Oxohexanoyl-CoA + NADH + H+ (R04748, EC 1.1.1.35). Catalysed by 3-hydroxyacyl-CoA dehydrogenase / enoyl-CoA hydratase / 3-hydroxybutyryl-CoA epimerase: DBO93_03910; 3-hydroxyacyl-CoA dehydrogenase / enoyl-CoA hydratase / 3-hydroxybutyryl-CoA epimerase / enoyl-CoA isomerase: DBO93_02420; 3-hydroxyacyl-CoA dehydrogenase: DBO93_06700.
(24) 3-Oxohexanoyl-CoA <=> Butanoyl-CoA + Acetyl-CoA. Acetyl-CoA + Butanoyl-CoA <=> CoA + 3-Oxohexanoyl-CoA (R01177, EC 2.3.1.16, 2.3.1.9). Catalysed by acetyl-CoA C-acetyltransferase: DBO93_09050, DBO93_10890; acetyl-CoA acyltransferase: fadI.
(25) Butanoyl-CoA <=> Crotonoyl-CoA. Butanoyl-CoA + FAD <=> FADH2 + Crotonoyl-CoA (R01175, EC 1.3.99.-). Catalysed by acyl-CoA dehydrogenase: fadE.
(26) Crotonoyl-CoA <=> (S)-3-Hydroxybutanoyl-CoA. (S)-3-Hydroxybutanoyl-CoA <=> Crotonoyl-CoA + H2O (R03026, EC 4.2.1.17). Catalysed by 3-hydroxyacyl-CoA dehydrogenase / enoyl-CoA hydratase / 3-hydroxybutyryl-CoA epimerase: DBO93_03910; 3-hydroxyacyl-CoA dehydrogenase / enoyl-CoA hydratase / 3-hydroxybutyryl-CoA epimerase / enoyl-CoA isomerase: DBO93_02420.
(27) (S)-3-Hydroxybutanoyl-CoA <=> Acetoacetyl-CoA. (S)-3-Hydroxybutanoyl-CoA + NAD+ <=> Acetoacetyl-CoA + NADH + H+ (R01975, EC 1.1.1.35). Catalysed by 3-hydroxyacyl-CoA dehydrogenase / enoyl-CoA hydratase / 3-hydroxybutyryl-CoA epimerase: DBO93_03910; 3-hydroxyacyl-CoA dehydrogenase / enoyl-CoA hydratase / 3-hydroxybutyryl-CoA epimerase / enoyl-CoA isomerase: DBO93_02420; 3-hydroxyacyl-CoA dehydrogenase: DBO93_06700.
(28) Acetoacetyl-CoA <=> Acetyl-CoA. 2 Acetyl-CoA <=> CoA + Acetoacetyl-CoA (R00238, EC 2.3.1.16, 2.3.1.9). Catalysed by acetyl-CoA C-acetyltransferase: DBO93_09050, DBO93_10890; acetyl-CoA acyltransferase: fadI.

Fatty acid biosynthesis, initiation (module M00082, complete in this genome)
(1) Acetyl-CoA => Malonyl-CoA. ATP + Acetyl-CoA + HCO3- <=> ADP + Orthophosphate + Malonyl-CoA (R00742, EC 6.4.1.2). Catalysed by acetyl-CoA carboxylase, biotin carboxylase subunit: accC (DBO93_02510); acetyl-CoA carboxylase carboxyl transferase subunit alpha: DBO93_07095; acetyl-CoA carboxylase carboxyl transferase subunit beta: DBO93_04480; acetyl-CoA carboxylase biotin carboxyl carrier protein: DBO93_02515.
(2) Malonyl-CoA => Malonyl-[acyl-carrier protein]. Malonyl-CoA + Acyl-carrier protein <=> CoA + Malonyl-[acyl-carrier protein] (R01626, EC 2.3.1.39). Catalysed by [acyl-carrier-protein] S-malonyltransferase: DBO93_03200, fabD (DBO93_10325).
(3) From the substrate of step 1: Acetyl-CoA => Acetyl-[acyl-carrier protein]. Reaction R01624.
(4) Acetyl-[acyl-carrier protein] + Malonyl-[acyl-carrier protein] => Acetoacetyl-[acp]. Reaction R04355 (DBO93_04450, fabF), as in step 1 of module M00083.
- Alternative to steps 3-4: Acetyl-CoA + Malonyl-[acyl-carrier protein] => Acetoacetyl-[acp]. Acetyl-CoA + Malonyl-[acyl-carrier protein] <=> Acetoacetyl-[acp] + CoA + CO2 (R10707, EC 2.3.1.180). Catalysed by 3-oxoacyl-[acyl-carrier-protein] synthase III: DBO93_04890; acetoacetyl-[acyl-carrier protein] synthase: DBO93_16980.

Further reactions
- Hexadecanoic acid => Palmitoyl-CoA. ATP + Hexadecanoic acid + CoA <=> AMP + Palmitoyl-CoA + Diphosphate (R01280, EC 6.2.1.3). Catalysed by long-chain-fatty-acid---CoA ligase: DBO93_09055, DBO93_11370, DBO93_14870.
- Hexadecanoyl-[acp] => 3-Oxostearoyl-[acp]. Hexadecanoyl-[acp] + Malonyl-[acyl-carrier protein] <=> 3-Oxostearoyl-[acp] + Acyl-carrier protein + CO2 (R07762, EC 2.3.1.179, 2.3.1.41). Catalysed by 3-oxoacyl-[acyl-carrier-protein] synthase I: DBO93_04450; 3-oxoacyl-[acyl-carrier-protein] synthase II: fabF.
- 3-Oxostearoyl-[acp] => (3R)-3-Hydroxyoctadecanoyl-[acyl-carrier protein]. 3-Oxostearoyl-[acp] + NADPH + H+ <=> (3R)-3-Hydroxyoctadecanoyl-[acyl-carrier protein] + NADP+ (R07763, EC 1.1.1.100). Catalysed by 3-oxoacyl-[acyl-carrier protein] reductase: fabG, DBO93_10825.
- (3R)-3-Hydroxyoctadecanoyl-[acyl-carrier protein] => (2E)-Octadecenoyl-[acp]. (3R)-3-Hydroxyoctadecanoyl-[acyl-carrier protein] <=> (2E)-Octadecenoyl-[acp] + H2O (R07764, EC 2.3.1.-, 4.2.1.-). Catalysed by 3-hydroxyacyl-[acyl-carrier-protein] dehydratase: fabZ.
- Links Stearoyl-CoA and Oleoyl-CoA. Stearoyl-CoA + 2 Ferrocytochrome b5 + Oxygen + 2 H+ <=> Oleoyl-CoA + 2 Ferricytochrome b5 + 2 H2O (R02222, EC 1.14.19.1). Catalysed by stearoyl-CoA desaturase (Delta-9 desaturase): DBO93_02330.

Modules complete in this genome
- beta-Oxidation, acyl-CoA synthesis (M00086)
- Fatty acid biosynthesis, initiation (M00082)
- Fatty acid biosynthesis, elongation (M00083)
- beta-Oxidation (M00087)

Related pathways
- Citrate cycle (TCA cycle)
